Porphyrin and chlorophyll metabolism in an organism or community that the file does not name
Subsystem of FNEB7-bin-3_model_KBase_model (celawson87/reverseEcology), a genome-scale metabolic model of an organism or community that the file does not name. It holds 15 reactions and 15 genes.
The model file names no subsystems; reactions are grouped by the subsystem or pathway that their identifiers have in BiGG, VMH, KEGG or MetaCyc, so a group may be only a fragment of its pathway.

reaction | equation | compartment | EC | gene rule | PMID
rxn03384_c0: Uroporphyrinogen I carboxy-lyase | 4 H+ + UroporphyrinogenI ⇌ 4 CO2 + CoproporphyrinogenI | cytosol_0 | 4.1.1.37 | FNEB7-bin-3.genome.CDS.4541 | -
rxn00029_c0: 5 aminolevulinate hydro lyase adding 5 aminolevulinate and cyclizing porphobilinogen forming | 2 5-Aminolevulinate → 2 H2O + H+ + Porphobilinogen | cytosol_0 | 4.2.1.24 | FNEB7-bin-3.genome.CDS.659 | -
rxn01629_c0: (S)-4-Amino-5-oxopentanoate 4,5-aminomutase | 5-Aminolevulinate ⇌ L-Glutamate1-semialdehyde | cytosol_0 | 5.4.3.8 | FNEB7-bin-3.genome.CDS.4179 or FNEB7-bin-3.genome.CDS.4542 | -
rxn06591_c0: L glutamate semialdehyde NADP oxidoreductaseL glutamyl tRNAGlu forming | NADPH + H+ + L-Glutamyl-tRNA-Glu ⇌ NADP + L-Glutamate1-semialdehyde + tRNA-Glu | cytosol_0 | 1.2.1.70 | FNEB7-bin-3.genome.CDS.4545 | -
rxn06937_c0: L-Glutamate:tRNA(Glu) ligase (AMP-forming) | ATP + L-Glutamate + tRNA-Glu → PPi + AMP + H+ + L-Glutamyl-tRNA-Glu | cytosol_0 | 6.1.1.17, 6.1.1.24 | FNEB7-bin-3.genome.CDS.5576 | -
rxn02897_c0: Nicotinate nucleotide dimethylbenzimidazole phospho D ribosyltransferase | Nicotinate ribonucleotide + Dimethylbenzimidazole ⇌ H+ + Niacin + alpha-Ribazole 5'-phosphate | cytosol_0 | 2.4.2.21 | FNEB7-bin-3.genome.CDS.6069 | -
rxn03150_c0: alpha-ribazole 5-phosphate phosphatase | H2O + alpha-Ribazole 5'-phosphate → Phosphate + alpha-Ribazole | cytosol_0 | 3.1.3.73 | FNEB7-bin-3.genome.CDS.6071 | -
rxn03538_c0: Adenosylcobalamin 5'-phosphate synthase | alpha-Ribazole + Adenosylcobinamide-GDP ⇌ H+ + GMP + Calomide | cytosol_0 | 2.7.8.26 | FNEB7-bin-3.genome.CDS.6070 | -
rxn02056_c0: S-Adenosyl-L-methionine:uroporphyrin-III C-methyltransferase | 2 H+ + Siroheme ⇌ Sirohydrochlorin + Fe2+ | cytosol_0 | 4.99.1.4 | FNEB7-bin-3.genome.CDS.4550 | -
rxn00056_c0: Fe(II):oxygen oxidoreductase | O2 + 4 H+ + 4 Fe2+ ⇌ 2 H2O + 4 fe3 | cytosol_0 | 1.16.3.1 | FNEB7-bin-3.genome.CDS.5601 | -
rxn00224_c0: protoheme ferro lyase protoporphyrin forming | Protoporphyrin + Fe2+ ⇌ Heme + 2 H+ | cytosol_0 | 4.99.1.1 | FNEB7-bin-3.genome.CDS.4538 | -
rxn08707_c0: protoheme IX farnesyltransferase | H2O + Heme + Farnesyldiphosphate ⇌ PPi + H+ + hemeO | cytosol_0 | 2.5.1.- | FNEB7-bin-3.genome.CDS.4885 | -
rxn02288_c0: Uroporphyrinogen-III carboxy-lyase | 4 H+ + UroporphyrinogenIII ⇌ 4 CO2 + CoproporphyrinogenIII | cytosol_0 | 4.1.1.37 | FNEB7-bin-3.genome.CDS.4541 | -
rxn04704_c0: coproporphyrinogen III S adenosyl L methionine oxidoreductasedecarboxylating | 2 S-Adenosyl-L-methionine + CoproporphyrinogenIII ⇌ 2 CO2 + 2 L-Methionine + ProtoporphyrinogenIX + 2 5'-Deoxyadenosine | cytosol_0 | 1.3.98.3, 1.3.99.22 | FNEB7-bin-3.genome.CDS.4540 | -
rxn02303_c0: Coproporphyrinogen:oxygen oxidoreductase(decarboxylating) | O2 + 2 H+ + CoproporphyrinogenIII ⇌ 2 H2O + 2 CO2 + ProtoporphyrinogenIX | cytosol_0 | 1.3.3.3 | FNEB7-bin-3.genome.CDS.7582 | -